Glutathione metabolism in an organism or community that the file does not name
Subsystem of iCBI665 (debolina27/UCYN-A-symbiosis-metabolic-modeling), a genome-scale metabolic model of an organism or community that the file does not name. It holds 3 reactions and 3 genes.
The model file names no subsystems; reactions are grouped by the subsystem or pathway that their identifiers have in BiGG, VMH, KEGG or MetaCyc, so a group may be only a fragment of its pathway.

reaction | equation | compartment | EC | gene rule | PMID
rxn00646: L-Glutamate:L-cysteine gamma-ligase (ADP-forming) | L-Cysteine + ATP + L-Glutamate => Phosphate + ADP + H+ + gamma-Glutamylcysteine | cytosol | 6.3.2.2 | UCYN_10910 | -
rxn00351: gamma-L-Glutamyl-L-cysteine:glycine ligase (ADP-forming) | Glycine + ATP + gamma-Glutamylcysteine => Phosphate + GSH + ADP + H+ | cytosol | 6.3.2.3 | UCYN_09640 | -
rxn00086: glutathione:NADP+ oxidoreductase | NADP + 2 GSH <=> NADPH + H+ + Oxidized glutathione | cytosol | 1.6.4.2, 1.8.1.7 | UCYN_03510 | -

Genes: UCYN_03510, UCYN_10910, UCYN_09640